# Aminobenzoate degradation - Ochrobactrum sp. BTU1
KEGG pathway occ00627
Organism: Ochrobactrum sp. BTU1 (Prokaryotes > Bacteria > Alphaproteobacteria > Ochrobactrum)
Derived from the reference map by orthology, which does not show that the pathway is active here.
Only part of this genome's gene assignments is listed here.
Class: Metabolism > Xenobiotics biodegradation and metabolism

## Reactions
* Benzamide => Benzoate. Benzamide + H2O <=> Benzoate + Ammonia (R05590, EC 3.5.1.4). Catalysed by amidase: KMS41_20755, KMS41_23130.
